Organism: Homo sapiens
Category: Metabolic

Summary:
A triglyceride (TG, triacylglycerol, TAG, or triacylglyceride) is an ester derived from glycerol and three fatty acids. Triglycerides are the main constituents of body fat in humans and other animals, as well as vegetable fat. They are also present in the blood to enable the bidirectional transference of adipose fat and blood glucose from the liver, and are a major component of human skin oils. (Wikipedia) De novo biosynthesis of triglycerides is also known as the phosphatidic acid pathway, and it is mainly associated with the liver and adipose tissue. All membrane-localized enzymes are coloured dark green in the image. First, dihydroxyacetone phosphate (or glycerone phosphate) from glycolysis is used by the cytosolic enzyme glycerol-3-phosphate dehydrogenase [NAD(+)] to synthesize sn-glycerol 3-phosphate. Second, the mitochondrial outer membrane enzyme glycerol-3-phosphate acyltransferase esterifies an acyl-group to the sn-1 position of sn-glycerol 3-phosphate to form 1-acyl-sn-glycerol 3-phosphate (lysophosphatidic acid or LPA). The next three steps are localized to the endoplasmic reticulum membrane. The enzyme 1-acyl-sn-glycerol-3-phosphate acyltransferase converts LPA into phosphatidic acid (1,2-diacyl-sn-glycerol 3-phosphate) by esterifying an acyl-group to the sn-2 position of the glycerol backbone. Next, magnesium-dependent phosphatidate phosphatase catalyzes the conversion of phosphatidic acid into diacylglycerol. Last, the enzyme diacylglycerol O-acyltransferase synthesizes triacylglycerol from diacylglycerol and a fatty acyl-CoA.

Steps:
1. NADH + Dihydroxyacetone phosphate + Hydrogen Ion => NAD + Glycerol 3-phosphate; enzyme: Glycerol-3-phosphate dehydrogenase [NAD(+)], cytoplasmic (GPD1)
2. Decanoyl-CoA + Glycerol 3-phosphate => Coenzyme A + LPA(10:0/0:0); enzyme: Glycerol-3-phosphate acyltransferase 1, mitochondrial (GPAM)
3. Palmityl-CoA + LPA(10:0/0:0) => Coenzyme A + PA(10:0/16:0); enzyme: 1-acyl-sn-glycerol-3-phosphate acyltransferase alpha (AGPAT1)
4. Water + PA(10:0/16:0) => DG(10:0/16:0/0:0) + Phosphate; enzyme: Phosphatidate phosphatase LPIN1 (LPIN1)
5. DG(10:0/16:0/0:0) + Isodocosanoyl-CoA => Coenzyme A + TG(10:0/16:0/i-22:0); enzyme: Diacylglycerol O-acyltransferase 1 (DGAT1)

Linked pathways:
Glycolysis via Dihydroxyacetone phosphate

Proteins:
Glycerol-3-phosphate acyltransferase 1, mitochondrial (GPAM, Q9HCL2); Glycerol-3-phosphate dehydrogenase [NAD(+)], cytoplasmic (GPD1, P21695); 1-acyl-sn-glycerol-3-phosphate acyltransferase alpha (AGPAT1, Q99943); Diacylglycerol O-acyltransferase 1 (DGAT1, O75907); Phosphatidate phosphatase LPIN1 (LPIN1, Q14693)

Metabolites:
Coenzyme A; DG(10:0/16:0/0:0); Decanoyl-CoA; Dihydroxyacetone phosphate; Glycerol 3-phosphate; Hydrogen Ion; Isodocosanoyl-CoA; LPA(10:0/0:0); NAD; NADH; PA(10:0/16:0); Palmityl-CoA; Phosphate; TG(10:0/16:0/i-22:0); Water

References:
PMID 18238778, PMID 21873652, PMID 16214399, PMID 8944226, PMID 24549054, PMID 7772607, PMID 14702039, PMID 17974005

Pathway: De Novo Triacylglycerol Biosynthesis TG(10:0/16:0/i-22:0) (SMP0031801, PW032700)